Valine, leucine, and isoleucine metabolism in an organism or community that the file does not name
Subsystem of iCTH669 (maranasgroup/ctRBA), a genome-scale metabolic model of an organism or community that the file does not name. It holds 12 reactions and 12 genes.
The model file names no subsystems; reactions are grouped by the subsystem or pathway that their identifiers have in BiGG, VMH, KEGG or MetaCyc, so a group may be only a fragment of its pathway.

1. 3-isopropylmalate dehydratase, EC 4.2.1.33
   3 Isopropylmalate c <-> 2 Isopropylmaleate c + H2O_c  (cytosol)
   Genes: GenBank_3__isopropylmalate_dehydratase,_small_subunit_Clo1313_2883 or GenBank_3__isopropylmalate_dehydratase,_large_subunit_Clo1313_2884

2. 2-isopropylmalate hydratase, EC 4.2.1.33
   2 Isopropylmalate c <-> 2 Isopropylmaleate c + H2O_c  (cytosol)
   Genes: GenBank_3__isopropylmalate_dehydratase,_small_subunit_Clo1313_2883 or GenBank_3__isopropylmalate_dehydratase,_large_subunit_Clo1313_2884

3. 2-isopropylmalate synthase, EC 2.3.3.13
   3 Methyl 2 oxobutanoate c + Acetyl CoA c + H2O_c -> 2 Isopropylmalate c + CoA_c + H plus c  (cytosol)
   Genes: GenBank_2__isopropylmalate_synthase/homocitrate_synthase_family_protein_Clo1313_0102 or GenBank_2__isopropylmalate_synthase_Clo1313_0857 or GenBank_pyruvate_carboxyltransferase_Clo1313_0708

4. Acetolactate synthase, EC 2.2.1.6
   H plus c + 2 Pyruvate_c -> ALCTT_c + CO2_c  (cytosol)
   Genes: GenBank_acetolactate_synthase,_large_subunit,_biosynthetic_type_Clo1313_0099 or GenBank_acetolactate_synthase,_small_subunit_Clo1313_0100 or GenBank_acetolactate_synthase,_large_subunit,_biosynthetic_type_Clo1313_0305

5. Ketol-acid reductoisomerase (2,3-dihydroxy-3-methylbutanoate), EC 1.1.1.86
   ALCTT_c + H plus c + NADPH_c -> 2 3 Dihydroxy isovalerate c + NADP_c  (cytosol)
   Genes: GenBank_ketol__acid_reductoisomerase_Clo1313_0101

6. Dihydroxy-acid dehydratase (2,3-dihydroxy-3-methylbutanoate), EC 4.2.1.9
   2 3 Dihydroxy isovalerate c -> 3 Methyl 2 oxobutanoate c + H2O_c  (cytosol)
   Genes: GenBank_dihydroxy__acid_dehydratase_Clo1313_0304

7. Valine transaminase, EC 2.6.1.6, 2.6.1.42
   2 Oxoglutarate c + L Valine c <-> 3 Methyl 2 oxobutanoate c + L Glutamate c  (cytosol)
   Genes: GenBank_branched__chain_amino_acid_aminotransferase_Clo1313_1364

8. Leucine transaminase, EC 2.6.1.6, 2.6.1.42, 2.6.1.67
   4MOP_c + L Glutamate c -> 2 Oxoglutarate c + L Leucine c  (cytosol)
   Genes: GenBank_branched__chain_amino_acid_aminotransferase_Clo1313_1364

9. Isoleucine transaminase, EC 2.6.1.42
   3MOP_c + L Glutamate c <-> 2 Oxoglutarate c + L Isoleucine c  (cytosol)
   Genes: GenBank_branched__chain_amino_acid_aminotransferase_Clo1313_1364

10. 3-isopropylmalate dehydrogenase, EC 1.1.1.85
   3 Isopropylmalate c + NAD_c <-> 2 isopropyl 3 oxosuccinate c + H plus c + NADH_c  (cytosol)
   Genes: GenBank_3__isopropylmalate_dehydrogenase_Clo1313_2882

11. 2-Oxo-4-methyl-3-carboxypentanoate decarboxylation, EC 1.1.1.85
   2 isopropyl 3 oxosuccinate c + H plus c -> 4MOP_c + CO2_c  (cytosol)
   Genes: GenBank_3__isopropylmalate_dehydrogenase_Clo1313_2882

12. Dihydroxy acid dehydratase  2 3 dihydroxy 3 methylpentanoate, EC 4.2.1.9
   2 3 Dihydroxy 3 methylvalerate c -> 3MOP_c + H2O_c  (cytosol)
   Genes: GenBank_dihydroxy__acid_dehydratase_Clo1313_0304